Organism: Homo sapiens
Category: Metabolic

Reactions and transport:
1. NADH + Dihydroxyacetone phosphate + Hydrogen Ion => NAD + Glycerol 3-phosphate; catalyst: Glycerol-3-phosphate dehydrogenase [NAD(+)], cytoplasmic (GPD1)
2. Oleoyl-CoA + Glycerol 3-phosphate => Coenzyme A + LPA(18:1(9Z)/0:0); catalyst: Glycerol-3-phosphate acyltransferase 1, mitochondrial (GPAM)
3. LPA(18:1(9Z)/0:0) + alpha-Linolenoyl-CoA => Coenzyme A + PA(18:1(9Z)/18:3(9Z,12Z,15Z)); catalyst: 1-acyl-sn-glycerol-3-phosphate acyltransferase alpha (AGPAT1)
4. Water + PA(18:1(9Z)/18:3(9Z,12Z,15Z)) => DG(18:1(9Z)/18:3(9Z,12Z,15Z)/0:0) + Phosphate; catalyst: Phosphatidate phosphatase LPIN1 (LPIN1)
5. DG(18:1(9Z)/18:3(9Z,12Z,15Z)/0:0) + Eicosatetraenoyl-CoA => Coenzyme A + TG(18:1(9Z)/18:3(9Z,12Z,15Z)/20:4(8Z,11Z,14Z,17Z)); catalyst: Diacylglycerol O-acyltransferase 1 (DGAT1)

Linked pathways:
Glycolysis via Dihydroxyacetone phosphate

Proteins:
Glycerol-3-phosphate acyltransferase 1, mitochondrial (GPAM, Q9HCL2); Glycerol-3-phosphate dehydrogenase [NAD(+)], cytoplasmic (GPD1, P21695); 1-acyl-sn-glycerol-3-phosphate acyltransferase alpha (AGPAT1, Q99943); Diacylglycerol O-acyltransferase 1 (DGAT1, O75907); Phosphatidate phosphatase LPIN1 (LPIN1, Q14693)

Metabolites:
Coenzyme A; DG(18:1(9Z)/18:3(9Z,12Z,15Z)/0:0); Dihydroxyacetone phosphate; Eicosatetraenoyl-CoA; Glycerol 3-phosphate; Hydrogen Ion; LPA(18:1(9Z)/0:0); NAD; NADH; Oleoyl-CoA; PA(18:1(9Z)/18:3(9Z,12Z,15Z)); Phosphate; TG(18:1(9Z)/18:3(9Z,12Z,15Z)/20:4(8Z,11Z,14Z,17Z)); Water; alpha-Linolenoyl-CoA

Description:
A triglyceride (TG, triacylglycerol, TAG, or triacylglyceride) is an ester derived from glycerol and three fatty acids. Triglycerides are the main constituents of body fat in humans and other animals, as well as vegetable fat. They are also present in the blood to enable the bidirectional transference of adipose fat and blood glucose from the liver, and are a major component of human skin oils. (Wikipedia) De novo biosynthesis of triglycerides is also known as the phosphatidic acid pathway, and it is mainly associated with the liver and adipose tissue. All membrane-localized enzymes are coloured dark green in the image. First, dihydroxyacetone phosphate (or glycerone phosphate) from glycolysis is used by the cytosolic enzyme glycerol-3-phosphate dehydrogenase [NAD(+)] to synthesize sn-glycerol 3-phosphate. Second, the mitochondrial outer membrane enzyme glycerol-3-phosphate acyltransferase esterifies an acyl-group to the sn-1 position of sn-glycerol 3-phosphate to form 1-acyl-sn-glycerol 3-phosphate (lysophosphatidic acid or LPA). The next three steps are localized to the endoplasmic reticulum membrane. The enzyme 1-acyl-sn-glycerol-3-phosphate acyltransferase converts LPA into phosphatidic acid (1,2-diacyl-sn-glycerol 3-phosphate) by esterifying an acyl-group to the sn-2 position of the glycerol backbone. Next, magnesium-dependent phosphatidate phosphatase catalyzes the conversion of phosphatidic acid into diacylglycerol. Last, the enzyme diacylglycerol O-acyltransferase synthesizes triacylglycerol from diacylglycerol and a fatty acyl-CoA.

References:
PMID 18238778, PMID 21873652, PMID 16214399, PMID 8944226, PMID 24549054, PMID 7772607, PMID 14702039, PMID 17974005

Pathway: De Novo Triacylglycerol Biosynthesis TG(18:1(9Z)/18:3(9Z,12Z,15Z)/20:4(8Z,11Z,14Z,17Z)) (SMP0022477, PW023352)